A KEGG organism pathway
Organism: Streptococcus suis ST1 (serotype 1) (Prokaryotes > Bacteria > Bacilli > Streptococcus)
Derived from the reference map by orthology, which does not show that the pathway is active here.

## Reaction sequence 1
1) beta-D-Glucose 6-phosphate <=> D-Glucono-1,5-lactone 6-phosphate. beta-D-Glucose 6-phosphate + NADP+ <=> D-Glucono-1,5-lactone 6-phosphate + NADPH + H+ (R02736, EC 1.1.1.363, 1.1.1.49). Catalysed by glucose-6-phosphate 1-dehydrogenase: SSUST1_0774. Alternatively: beta-D-Glucose 6-phosphate + NAD+ <=> D-Glucono-1,5-lactone 6-phosphate + NADH + H+ (R10907, EC 1.1.1.363). Catalysed by glucose-6-phosphate 1-dehydrogenase: SSUST1_0774.
2) D-Glucono-1,5-lactone 6-phosphate <=> 6-Phospho-D-gluconate. D-Glucono-1,5-lactone 6-phosphate + H2O <=> 6-Phospho-D-gluconate (R02035, EC 3.1.1.31). Catalysed by 6-phosphogluconolactonase: SSUST1_1395.
3) 6-Phospho-D-gluconate <=> D-Ribulose 5-phosphate. 6-Phospho-D-gluconate + NADP+ <=> D-Ribulose 5-phosphate + CO2 + NADPH + H+ (R01528, EC 1.1.1.44). Catalysed by 6-phosphogluconate dehydrogenase: SSUST1_1619. Alternatively: 6-Phospho-D-gluconate + NAD+ <=> D-Ribulose 5-phosphate + CO2 + NADH + H+ (R10221, EC 1.1.1.343). Catalysed by 6-phosphogluconate dehydrogenase: SSUST1_1619.
4) D-Ribulose 5-phosphate <=> D-Xylulose 5-phosphate (R01529, EC 5.1.3.1). Catalysed by ribulose-phosphate 3-epimerase: SSUST1_1888.
5) From the product of step 3: D-Ribulose 5-phosphate <=> D-Ribose 5-phosphate. D-Ribose 5-phosphate <=> D-Ribulose 5-phosphate (R01056, EC 5.3.1.6). Catalysed by ribose 5-phosphate isomerase A: rpiA (SSUST1_1300).
6) D-Ribose 5-phosphate + D-Xylulose 5-phosphate <=> Sedoheptulose 7-phosphate + D-Glyceraldehyde 3-phosphate. Sedoheptulose 7-phosphate + D-Glyceraldehyde 3-phosphate <=> D-Ribose 5-phosphate + D-Xylulose 5-phosphate (R01641, EC 2.2.1.1). Catalysed by transketolase: SSUST1_0202, SSUST1_0203, tkt (SSUST1_1951).
7) Sedoheptulose 7-phosphate + D-Glyceraldehyde 3-phosphate <=> D-Erythrose 4-phosphate + D-Fructose 6-phosphate (R08575, EC 2.2.1.2). Catalysed by transaldolase: SSUST1_1109.
8) D-Erythrose 4-phosphate + D-Xylulose 5-phosphate <=> D-Fructose 6-phosphate + D-Glyceraldehyde 3-phosphate. D-Fructose 6-phosphate + D-Glyceraldehyde 3-phosphate <=> D-Erythrose 4-phosphate + D-Xylulose 5-phosphate (R01067, EC 2.2.1.1). Catalysed by transketolase: SSUST1_0202, SSUST1_0203, tkt.
9) D-Fructose 6-phosphate <=> alpha-D-Glucose 6-phosphate. alpha-D-Glucose 6-phosphate <=> D-Fructose 6-phosphate (R13199, EC 5.3.1.9). Catalysed by glucose-6-phosphate isomerase: pgi (SSUST1_1948).
10) alpha-D-Glucose 6-phosphate <=> beta-D-Glucose 6-phosphate (R02739, EC 5.3.1.9). Catalysed by glucose-6-phosphate isomerase: pgi.

## Reaction sequence 2
1) Ascorbate <=> L-Ascorbate 6-phosphate. Protein N(pi)-phospho-L-histidine + Ascorbate <=> Protein histidine + L-Ascorbate 6-phosphate (R07671, EC 2.7.1.194). Catalysed by ascorbate PTS system EIIA or EIIAB component: SSUST1_1958; ascorbate PTS system EIIB component: SSUST1_0200, SSUST1_1959; ascorbate PTS system EIIC component: ulaA (SSUST1_0201), SSUST1_1960.
2) L-Ascorbate 6-phosphate <=> 3-Dehydro-L-gulonate 6-phosphate. L-Ascorbate 6-phosphate + H2O <=> 3-Dehydro-L-gulonate 6-phosphate (R07677, EC 3.1.1.-). Catalysed by L-ascorbate 6-phosphate lactonase: SSUST1_1952.
3) 3-Dehydro-L-gulonate 6-phosphate <=> L-Xylulose 5-phosphate. 3-Dehydro-L-gulonate 6-phosphate + H+ <=> L-Xylulose 5-phosphate + CO2 (R07125, EC 4.1.1.85). Catalysed by 3-dehydro-L-gulonate-6-phosphate decarboxylase: SSUST1_1957.
4) L-Xylulose 5-phosphate <=> L-Ribulose 5-phosphate. L-Ribulose 5-phosphate <=> L-Xylulose 5-phosphate (R03244, EC 5.1.3.22). Catalysed by L-ribulose-5-phosphate 3-epimerase: SSUST1_1956.
5) L-Ribulose 5-phosphate <=> D-Xylulose 5-phosphate (R05850, EC 5.1.3.4). Catalysed by L-ribulose-5-phosphate 4-epimerase: SSUST1_1955.

## Reaction sequence 3
1) Acetyl-CoA <=> Acetyl phosphate. Acetyl-CoA + Orthophosphate <=> CoA + Acetyl phosphate (R00230, EC 2.3.1.8). Catalysed by phosphate acetyltransferase: eutD (SSUST1_0884).
2) Acetyl phosphate <=> Acetate. ATP + Acetate <=> ADP + Acetyl phosphate (R00315, EC 2.7.2.1). Catalysed by acetate kinase: ackA (SSUST1_0147).

## Reaction sequence 4 (genes listed for only part of it)
1) CO2 + D-Ribulose 1,5-bisphosphate <=> 3-Phospho-D-glycerate. Reaction R00024. No gene is listed for this step.
2) 3-Phospho-D-glycerate <=> 3-Phospho-D-glyceroyl phosphate. ATP + 3-Phospho-D-glycerate <=> ADP + 3-Phospho-D-glyceroyl phosphate (R01512, EC 2.7.2.3). Catalysed by phosphoglycerate kinase: pgk (SSUST1_0166).
3) 3-Phospho-D-glyceroyl phosphate <=> D-Glyceraldehyde 3-phosphate. D-Glyceraldehyde 3-phosphate + Orthophosphate + NAD+ <=> 3-Phospho-D-glyceroyl phosphate + NADH + H+ (R01061, EC 1.2.1.12). Catalysed by glyceraldehyde 3-phosphate dehydrogenase (phosphorylating): plr (SSUST1_0165).
4) D-Glyceraldehyde 3-phosphate <=> Glycerone phosphate (R01015, EC 5.3.1.1). Catalysed by triosephosphate isomerase (TIM): tpiA (SSUST1_0532).
5) D-Glyceraldehyde 3-phosphate + Glycerone phosphate <=> D-Fructose 1,6-bisphosphate. D-Fructose 1,6-bisphosphate <=> Glycerone phosphate + D-Glyceraldehyde 3-phosphate (R01068, EC 4.1.2.13). Catalysed by fructose-bisphosphate aldolase, class II: SSUST1_0343.
6) D-Fructose 1,6-bisphosphate <=> D-Fructose 6-phosphate. Reaction R00762. No gene is listed for this step.
7) D-Fructose 6-phosphate + D-Glyceraldehyde 3-phosphate <=> D-Erythrose 4-phosphate + D-Xylulose 5-phosphate. Reaction R01067 (SSUST1_0202, SSUST1_0203, tkt), as in step 8 of reaction sequence 1.
8) D-Erythrose 4-phosphate + Glycerone phosphate <=> Sedoheptulose 1,7-bisphosphate. Sedoheptulose 1,7-bisphosphate <=> Glycerone phosphate + D-Erythrose 4-phosphate (R01829, EC 4.1.2.13). Catalysed by fructose-bisphosphate aldolase, class II: SSUST1_0343.
9) From the product of step 7: D-Erythrose 4-phosphate + D-Fructose 6-phosphate <=> Sedoheptulose 7-phosphate + D-Glyceraldehyde 3-phosphate. Reaction R08575 (SSUST1_1109), as in step 7 of reaction sequence 1.
10) From the product of step 8: Sedoheptulose 1,7-bisphosphate <=> Sedoheptulose 7-phosphate. Reaction R01845. No gene is listed for this step.
11) Sedoheptulose 7-phosphate + D-Glyceraldehyde 3-phosphate <=> D-Ribose 5-phosphate + D-Xylulose 5-phosphate. Reaction R01641 (SSUST1_0202, SSUST1_0203, tkt), as in step 6 of reaction sequence 1.
12) D-Ribose 5-phosphate <=> D-Ribulose 5-phosphate. Reaction R01056 (rpiA), as in step 5 of reaction sequence 1.
13) From the product of step 11: D-Xylulose 5-phosphate <=> D-Ribulose 5-phosphate. Reaction R01529 (SSUST1_1888), as in step 4 of reaction sequence 1.
14) D-Ribulose 5-phosphate <=> D-Ribulose 1,5-bisphosphate. Reaction R01523. No gene is listed for this step.

## Reaction sequence 5 (genes listed for only part of it)
1) D-Gluconic acid <=> 2-Dehydro-3-deoxy-D-gluconate. Reaction R01538. No gene is listed for this step.
2) 2-Dehydro-3-deoxy-D-gluconate <=> 2-Dehydro-3-deoxy-6-phospho-D-gluconate. ATP + 2-Dehydro-3-deoxy-D-gluconate <=> ADP + 2-Dehydro-3-deoxy-6-phospho-D-gluconate (R01541, EC 2.7.1.45). Catalysed by 2-dehydro-3-deoxygluconokinase: SSUST1_0739, SSUST1_0793.
3) 2-Dehydro-3-deoxy-6-phospho-D-gluconate <=> D-Glyceraldehyde 3-phosphate + Pyruvate (R05605, EC 4.1.2.14). Catalysed by 2-dehydro-3-deoxyphosphogluconate aldolase / (4S)-4-hydroxy-2-oxoglutarate aldolase: SSUST1_0740, SSUST1_0796.
4) D-Glyceraldehyde 3-phosphate <=> 3-Phospho-D-glyceroyl phosphate. Reaction R01061 (plr), as in step 3 of reaction sequence 4.
5) 3-Phospho-D-glyceroyl phosphate <=> 3-Phospho-D-glycerate. Reaction R01512 (pgk), as in step 2 of reaction sequence 4.

## Further reactions
- Acetyl-CoA <=> Malonyl-CoA. ATP + Acetyl-CoA + HCO3- <=> ADP + Orthophosphate + Malonyl-CoA (R00742, EC 6.4.1.2). Catalysed by acetyl-CoA carboxylase, biotin carboxylase subunit: accC (SSUST1_1680); acetyl-CoA carboxylase carboxyl transferase subunit alpha: accA (SSUST1_1678); acetyl-CoA carboxylase carboxyl transferase subunit beta: accD (SSUST1_1679); acetyl-CoA carboxylase biotin carboxyl carrier protein: fabE (SSUST1_1682).
- Acetoacetyl-CoA <=> Acetyl-CoA. 2 Acetyl-CoA <=> CoA + Acetoacetyl-CoA (R00238, EC 2.3.1.9). Catalysed by acetyl-CoA C-acetyltransferase: SSUST1_1519.
- Catechol <=> 2-Hydroxymuconate semialdehyde. Catechol + Oxygen <=> 2-Hydroxymuconate semialdehyde (R00816, EC 1.13.11.2). Catalysed by catechol 2,3-dioxygenase: SSUST1_1552.
- 2-Hydroxymuconate <=> gamma-Oxalocrotonate (R03966, EC 5.3.2.6). Catalysed by 4-oxalocrotonate tautomerase: SSUST1_0995.
- Acetaldehyde <=> Acetyl-CoA. Acetaldehyde + CoA + NAD+ <=> Acetyl-CoA + NADH + H+ (R00228, EC 1.2.1.10). Catalysed by acetaldehyde dehydrogenase / alcohol dehydrogenase: SSUST1_0277.
- 4-Methylcatechol <=> 2-Hydroxy-5-methyl-cis,cis-muconic semialdehyde. 4-Methylcatechol + Oxygen <=> 2-Hydroxy-5-methyl-cis,cis-muconic semialdehyde (R05295, EC 1.13.11.2). Catalysed by catechol 2,3-dioxygenase: SSUST1_1552.
- 2-Hydroxy-5-methyl-cis,cis-muconate <=> 2-Oxo-5-methyl-cis-muconate (R05389, EC 5.3.2.6). Catalysed by 4-oxalocrotonate tautomerase: SSUST1_0995.
- Phosphoenolpyruvate <=> Oxaloacetate. Orthophosphate + Oxaloacetate <=> H2O + Phosphoenolpyruvate + CO2 (R00345, EC 4.1.1.31). Catalysed by phosphoenolpyruvate carboxylase: SSUST1_0528.
- 2-Oxoglutarate <=> Isocitrate. Isocitrate + NADP+ <=> 2-Oxoglutarate + CO2 + NADPH + H+ (R00267, EC 1.1.1.42). Catalysed by isocitrate dehydrogenase: SSUST1_0759.
- Isocitrate <=> cis-Aconitate. Isocitrate <=> cis-Aconitate + H2O (R01900, EC 4.2.1.3). Catalysed by aconitate hydratase: acnA (SSUST1_0755).
- cis-Aconitate <=> Citrate. Citrate <=> cis-Aconitate + H2O (R01325, EC 4.2.1.3). Catalysed by aconitate hydratase: acnA.
- Oxaloacetate + Acetyl-CoA <=> Citrate. Citrate + CoA <=> Acetyl-CoA + H2O + Oxaloacetate (R00351, EC 2.3.3.1, 2.3.3.5). Catalysed by citrate synthase: SSUST1_0756.
- Isocitrate <=> Oxalosuccinate. Isocitrate + NADP+ <=> Oxalosuccinate + NADPH + H+ (R01899, EC 1.1.1.42). Catalysed by isocitrate dehydrogenase: SSUST1_0759.
- Oxalosuccinate <=> 2-Oxoglutarate. Oxalosuccinate <=> 2-Oxoglutarate + CO2 (R00268, EC 1.1.1.42). Catalysed by isocitrate dehydrogenase: SSUST1_0759.
- 2-Oxoglutarate <=> L-Glutamate. L-Glutamate + NADP+ + H2O <=> 2-Oxoglutarate + Ammonia + NADPH + H+ (R00248, EC 1.4.1.4). Catalysed by glutamate dehydrogenase (NADP+): gdh (SSUST1_0247).
- Glycine <=> L-Serine. 5,10-Methylenetetrahydrofolate + Glycine + H2O <=> Tetrahydrofolate + L-Serine (R00945, EC 2.1.2.1). Catalysed by glycine hydroxymethyltransferase: glyA (SSUST1_0987).
- 2-Phospho-D-glycerate <=> Phosphoenolpyruvate. 2-Phospho-D-glycerate <=> Phosphoenolpyruvate + H2O (R00658, EC 4.2.1.11). Catalysed by enolase 1/2/3: eno (SSUST1_1400).
- Formate + Tetrahydrofolate <=> 10-Formyltetrahydrofolate. Tetrahydrofolate + Formate + ATP <=> ADP + Orthophosphate + 10-Formyltetrahydrofolate (R00943, EC 6.3.4.3). Catalysed by formate--tetrahydrofolate ligase: fhs (SSUST1_1126).
- 10-Formyltetrahydrofolate <=> 5,10-Methenyltetrahydrofolate. 5,10-Methenyltetrahydrofolate + H2O <=> 10-Formyltetrahydrofolate + H+ (R01655, EC 3.5.4.9). Catalysed by methylenetetrahydrofolate dehydrogenase (NADP+) / methenyltetrahydrofolate cyclohydrolase: folD (SSUST1_0497).
- 5,10-Methenyltetrahydrofolate <=> 5,10-Methylenetetrahydrofolate. 5,10-Methylenetetrahydrofolate + NADP+ <=> 5,10-Methenyltetrahydrofolate + NADPH (R01220, EC 1.5.1.5). Catalysed by methylenetetrahydrofolate dehydrogenase (NADP+) / methenyltetrahydrofolate cyclohydrolase: folD.
- 5,10-Methylenetetrahydrofolate <=> 5-Methyltetrahydrofolate. 5-Methyltetrahydrofolate + NAD+ <=> 5,10-Methylenetetrahydrofolate + NADH + H+ (R07168, EC 1.5.1.54). Catalysed by methylenetetrahydrofolate reductase (NADH): metF (SSUST1_1660).
- L-Aspartate <=> 4-Phospho-L-aspartate. ATP + L-Aspartate <=> ADP + 4-Phospho-L-aspartate (R00480, EC 2.7.2.4). Catalysed by aspartate kinase: SSUST1_1693.
- 4-Phospho-L-aspartate <=> L-Aspartate 4-semialdehyde. L-Aspartate 4-semialdehyde + Orthophosphate + NADP+ <=> 4-Phospho-L-aspartate + NADPH + H+ (R02291, EC 1.2.1.11). Catalysed by aspartate-semialdehyde dehydrogenase: SSUST1_1106.
- D-Galacturonate <=> D-Tagaturonate (R01983, EC 5.3.1.12). Catalysed by glucuronate isomerase: SSUST1_0797.
- D-Fructose 6-phosphate <=> D-Fructose 1,6-bisphosphate. ATP + D-Fructose 6-phosphate <=> ADP + D-Fructose 1,6-bisphosphate (R00756, EC 2.7.1.11). Catalysed by 6-phosphofructokinase 1: pfk (SSUST1_1272).
- (Z)-But-2-ene-1,2,3-tricarboxylate <=> (2S,3R)-3-Hydroxybutane-1,2,3-tricarboxylate. (2S,3R)-3-Hydroxybutane-1,2,3-tricarboxylate <=> (Z)-But-2-ene-1,2,3-tricarboxylate + H2O (R04425, EC 4.2.1.99). Catalysed by aconitate hydratase A / 2-methylisocitrate dehydratase: acnA.
- Pyruvate <=> Phosphoenolpyruvate. ATP + Pyruvate <=> ADP + Phosphoenolpyruvate (R00200, EC 2.7.1.40). Catalysed by pyruvate kinase: SSUST1_1271.
- Pyruvate <=> Acetyl-CoA. Pyruvate + CoA + NAD+ <=> Acetyl-CoA + CO2 + NADH + H+ (R00209, EC 1.2.1.104). Catalysed by pyruvate dehydrogenase E1 component subunit alpha: pdhA (SSUST1_1726); pyruvate dehydrogenase E1 component subunit beta: SSUST1_1725; dihydrolipoyl dehydrogenase: SSUST1_1723; pyruvate dehydrogenase E2 component (dihydrolipoyllysine-residue acetyltransferase): SSUST1_1724.
- Pyruvate <=> Acetyl-CoA. Acetyl-CoA + Formate <=> CoA + Pyruvate (R00212, EC 2.3.1.54). Catalysed by formate C-acetyltransferase: pfl (SSUST1_0213).
- 2-Oxoglutarate <=> Succinyl-CoA. 2-Oxoglutarate + CoA + NAD+ <=> Succinyl-CoA + CO2 + NADH + H+ (R08549, EC 1.2.1.105). Catalysed by dihydrolipoyl dehydrogenase: SSUST1_1723.
- 3-Phospho-D-glycerate <=> 3-Phosphonooxypyruvate. 3-Phospho-D-glycerate + NAD+ <=> 3-Phosphonooxypyruvate + NADH + H+ (R01513, EC 1.1.1.95). Catalysed by D-3-phosphoglycerate dehydrogenase / 2-oxoglutarate reductase: SSUST1_1143.
- D-Ribose 5-phosphate <=> 5-Phospho-alpha-D-ribose 1-diphosphate. ATP + D-Ribose 5-phosphate <=> AMP + 5-Phospho-alpha-D-ribose 1-diphosphate (R01049, EC 2.7.6.1). Catalysed by ribose-phosphate pyrophosphokinase: SSUST1_0024, prsA2 (SSUST1_0879).
- L-Serine <=> O-Acetyl-L-serine. L-Serine + Acetyl-CoA <=> O-Acetyl-L-serine + CoA (R00586, EC 2.3.1.30). Catalysed by serine O-acetyltransferase: cysE (SSUST1_1818).
- Hydrogen sulfide + O-Acetyl-L-serine <=> Acetate + L-Cysteine. O-Acetyl-L-serine + Hydrogen sulfide <=> L-Cysteine + Acetate (R00897, EC 2.5.1.47). Catalysed by cysteine synthase: cysM (SSUST1_0434).
- L-Serine <=> 5,10-Methylenetetrahydromethanopterin. L-Serine + 5,6,7,8-Tetrahydromethanopterin <=> 5,10-Methylenetetrahydromethanopterin + Glycine + H2O (R09099, EC 2.1.2.1). Catalysed by glycine hydroxymethyltransferase: glyA.
- 2-Phospho-D-glycerate <=> 3-Phospho-D-glycerate (R01518, EC 5.4.2.11). Catalysed by 2,3-bisphosphoglycerate-dependent phosphoglycerate mutase: gpmA (SSUST1_1518).
- alpha-D-Glucose 6-phosphate <=> beta-D-Fructose 6-phosphate (R02740, EC 5.3.1.9). Catalysed by glucose-6-phosphate isomerase: pgi.
- 2,3-Dihydroxytoluene <=> 2-Hydroxy-6-keto-2,4-heptadienoate. 2,3-Dihydroxytoluene + Oxygen <=> 2-Hydroxy-6-keto-2,4-heptadienoate (R04089, EC 1.13.11.2). Catalysed by catechol 2,3-dioxygenase: SSUST1_1552.
- L-Aspartate 4-semialdehyde <=> (2S,4S)-4-Hydroxy-2,3,4,5-tetrahydrodipicolinate. L-Aspartate 4-semialdehyde + Pyruvate <=> (2S,4S)-4-Hydroxy-2,3,4,5-tetrahydrodipicolinate + H2O (R10147, EC 4.3.3.7). Catalysed by 4-hydroxy-tetrahydrodipicolinate synthase: SSUST1_1105.
- Ammonia <=> L-Glutamine. ATP + L-Glutamate + Ammonia <=> ADP + Orthophosphate + L-Glutamine (R00253, EC 6.3.1.2). Catalysed by glutamine synthetase: SSUST1_0171.
- Acrylic acid <=> Acrylamide. Acrylic acid + Ammonia <=> Acrylamide + H2O (R05551, EC 3.5.1.4). Catalysed by amidase: SSUST1_0308.
- 3'-Phosphoadenylyl sulfate <=> Adenylyl sulfate. 3'-Phosphoadenylyl sulfate + H2O <=> Adenylyl sulfate + Orthophosphate (R00508, EC 3.1.3.7). Catalysed by bifunctional oligoribonuclease and PAP phosphatase NrnA: SSUST1_1414.
- O-Succinyl-L-homoserine + Hydrogen sulfide <=> L-Homocysteine + Succinate (R01288, EC 2.5.1.48). Catalysed by cystathionine gamma-synthase: SSUST1_1435.
- Carbamoyl phosphate <=> Ammonia + CO2. ATP + Ammonia + HCO3- <=> ADP + Carbamoyl phosphate + H2O (R00150, EC 2.7.2.2). Catalysed by carbamate kinase: arcC (SSUST1_1184).
- D-Glucose 1-phosphate <=> UDP-glucose. UTP + D-Glucose 1-phosphate <=> Diphosphate + UDP-glucose (R00289, EC 2.7.7.9). Catalysed by UTP--glucose-1-phosphate uridylyltransferase: SSUST1_1940.
- O-Phospho-L-serine <=> L-Serine. O-Phospho-L-serine + H2O <=> L-Serine + Orthophosphate (R00582, EC 3.1.3.3). Catalysed by phosphoserine phosphatase: SSUST1_1407.
- Ethanol <=> Acetaldehyde. Ethanol + NAD+ <=> Acetaldehyde + NADH + H+ (R00754, EC 1.1.1.1). Catalysed by acetaldehyde dehydrogenase / alcohol dehydrogenase: SSUST1_0277; alcohol dehydrogenase, propanol-preferring: adhA (SSUST1_0276).
- D-Fructose 1-phosphate <=> Glycerone phosphate. D-Fructose 1-phosphate <=> Glycerone phosphate + D-Glyceraldehyde (R02568, EC 4.1.2.13). Catalysed by fructose-bisphosphate aldolase, class II: SSUST1_0343.
- alpha-D-Glucose <=> beta-D-Glucose (R01602, EC 5.1.3.3). Catalysed by aldose 1-epimerase: SSUST1_0455.
- beta-D-Glucose <=> beta-D-Glucose 6-phosphate. ATP + beta-D-Glucose <=> ADP + beta-D-Glucose 6-phosphate (R01600, EC 2.7.1.2). Catalysed by glucokinase: glkA (SSUST1_1005).
- alpha-D-Glucose <=> alpha-D-Glucose 6-phosphate. ATP + alpha-D-Glucose <=> ADP + alpha-D-Glucose 6-phosphate (R01786, EC 2.7.1.2). Catalysed by glucokinase: glkA.
- D-Glucose 1-phosphate <=> alpha-D-Glucose 6-phosphate (R00959, EC 5.4.2.2). Catalysed by phosphoglucomutase: SSUST1_1130.
- Butanal <=> Butanoyl-CoA. Butanal + CoA + NAD+ <=> Butanoyl-CoA + NADH + H+ (R01172, EC 1.2.1.10). Catalysed by acetaldehyde dehydrogenase / alcohol dehydrogenase: SSUST1_0277.
- Benzoyl phosphate <=> Benzoate. Benzoyl phosphate + H2O <=> Benzoate + Orthophosphate (R01421, EC 3.6.1.7). Catalysed by acylphosphatase: SSUST1_1602.
- D-Glucuronate <=> D-Fructuronate (R01482, EC 5.3.1.12). Catalysed by glucuronate isomerase: SSUST1_0797.
- L-Homoserine <=> O-Phospho-L-homoserine. ATP + L-Homoserine <=> ADP + O-Phospho-L-homoserine (R01771, EC 2.7.1.39). Catalysed by homoserine kinase: SSUST1_1032.
- O-Phospho-L-homoserine <=> L-Threonine. O-Phospho-L-homoserine + H2O <=> L-Threonine + Orthophosphate (R01466, EC 4.2.3.1). Catalysed by threonine synthase: SSUST1_0278.
- L-Threonine <=> Glycine. L-Threonine <=> Glycine + Acetaldehyde (R00751, EC 4.1.2.48). Catalysed by threonine aldolase: SSUST1_1061.
- L-Homoserine <=> L-Aspartate 4-semialdehyde. L-Homoserine + NAD+ <=> L-Aspartate 4-semialdehyde + NADH + H+ (R01773, EC 1.1.1.3). Catalysed by homoserine dehydrogenase: hom (SSUST1_1033).
- L-Homoserine <=> L-Aspartate 4-semialdehyde. L-Homoserine + NADP+ <=> L-Aspartate 4-semialdehyde + NADPH + H+ (R01775, EC 1.1.1.3). Catalysed by homoserine dehydrogenase: hom.
- L-Homoserine <=> O-Succinyl-L-homoserine. Succinyl-CoA + L-Homoserine <=> CoA + O-Succinyl-L-homoserine (R01777, EC 2.3.1.46). Catalysed by homoserine O-succinyltransferase/O-acetyltransferase: SSUST1_0656.
- (S)-Lactate <=> Pyruvate. (S)-Lactate + NAD+ <=> Pyruvate + NADH + H+ (R00703, EC 1.1.1.27). Catalysed by L-lactate dehydrogenase: ldh (SSUST1_0870).
- N-Succinyl-LL-2,6-diaminoheptanedioate <=> LL-2,6-Diaminoheptanedioate. N-Succinyl-LL-2,6-diaminoheptanedioate + H2O <=> Succinate + LL-2,6-Diaminoheptanedioate (R02734, EC 3.5.1.18). Catalysed by succinyl-diaminopimelate desuccinylase: SSUST1_1182, SSUST1_1656.
- meso-2,6-Diaminoheptanedioate <=> L-Lysine. meso-2,6-Diaminoheptanedioate <=> L-Lysine + CO2 (R00451, EC 4.1.1.20). Catalysed by diaminopimelate decarboxylase: SSUST1_1597.
- D-Fructose <=> D-Fructose 1-phosphate. Protein N(pi)-phospho-L-histidine + D-Fructose <=> Protein histidine + D-Fructose 1-phosphate (R03232, EC 2.7.1.202). Catalysed by fructose PTS system EIIBC or EIIC component: SSUST1_1013.
- O-Phospho-L-serine <=> 3-Phosphonooxypyruvate. O-Phospho-L-serine + 2-Oxoglutarate <=> 3-Phosphonooxypyruvate + L-Glutamate (R04173, EC 2.6.1.52). Catalysed by phosphoserine aminotransferase: SSUST1_1145.
- 2,3,4,5-Tetrahydrodipicolinate <=> (2S,4S)-4-Hydroxy-2,3,4,5-tetrahydrodipicolinate. 2,3,4,5-Tetrahydrodipicolinate + NAD+ + H2O <=> (2S,4S)-4-Hydroxy-2,3,4,5-tetrahydrodipicolinate + NADH + H+ (R04198, EC 1.17.1.8). Catalysed by 4-hydroxy-tetrahydrodipicolinate reductase: SSUST1_1010.
- 2,3,4,5-Tetrahydrodipicolinate <=> (2S,4S)-4-Hydroxy-2,3,4,5-tetrahydrodipicolinate. 2,3,4,5-Tetrahydrodipicolinate + NADP+ + H2O <=> (2S,4S)-4-Hydroxy-2,3,4,5-tetrahydrodipicolinate + NADPH + H+ (R04199, EC 1.17.1.8). Catalysed by 4-hydroxy-tetrahydrodipicolinate reductase: SSUST1_1010.
- 2,3,4,5-Tetrahydrodipicolinate <=> N-Succinyl-2-L-amino-6-oxoheptanedioate. Succinyl-CoA + 2,3,4,5-Tetrahydrodipicolinate + H2O <=> CoA + N-Succinyl-2-L-amino-6-oxoheptanedioate (R04365, EC 2.3.1.117). Catalysed by 2,3,4,5-tetrahydropyridine-2,6-dicarboxylate N-succinyltransferase: SSUST1_1944.
- 3-Sulfocatechol <=> 2-Hydroxymuconate. 3-Sulfocatechol + Oxygen + H2O <=> 2-Hydroxymuconate + Sulfite (R07795, EC 1.13.11.2). Catalysed by catechol 2,3-dioxygenase: SSUST1_1552.
- trans-3-Chloro-2-propene-1-ol <=> trans-3-Chloroallyl aldehyde. trans-3-Chloro-2-propene-1-ol + NAD+ <=> trans-3-Chloroallyl aldehyde + NADH + H+ (R05233, EC 1.1.1.1). Catalysed by acetaldehyde dehydrogenase / alcohol dehydrogenase: SSUST1_0277; alcohol dehydrogenase, propanol-preferring: adhA.
- cis-3-Chloro-2-propene-1-ol <=> cis-3-Chloroallyl aldehyde. cis-3-Chloro-2-propene-1-ol + NAD+ <=> cis-3-Chloroallyl aldehyde + NADH + H+ (R05234, EC 1.1.1.1). Catalysed by acetaldehyde dehydrogenase / alcohol dehydrogenase: SSUST1_0277; alcohol dehydrogenase, propanol-preferring: adhA.
- 3-Vinylcatechol <=> 2-Hydroxy-6-oxoocta-2,4,7-trienoate. 3-Vinylcatechol + Oxygen <=> 2-Hydroxy-6-oxoocta-2,4,7-trienoate (R05404, EC 1.13.11.2). Catalysed by catechol 2,3-dioxygenase: SSUST1_1552.
- 4-Chlorocatechol <=> 5-Chloro-2-hydroxymuconic semialdehyde. 4-Chlorocatechol + Oxygen <=> 5-Chloro-2-hydroxymuconic semialdehyde (R05406, EC 1.13.11.2). Catalysed by catechol 2,3-dioxygenase: SSUST1_1552.
- D-Mannonate <=> 2-Dehydro-3-deoxy-D-gluconate. D-Mannonate <=> 2-Dehydro-3-deoxy-D-gluconate + H2O (R05606, EC 4.2.1.8). Catalysed by mannonate dehydratase: uxuA (SSUST1_0798).
- 1-Hydroxymethylnaphthalene <=> 1-Naphthaldehyde. 1-Hydroxymethylnaphthalene + NAD+ <=> 1-Naphthaldehyde + NADH + H+ (R06917, EC 1.1.1.1). Catalysed by acetaldehyde dehydrogenase / alcohol dehydrogenase: SSUST1_0277; alcohol dehydrogenase, propanol-preferring: adhA.
- (2-Naphthyl)methanol <=> 2-Naphthaldehyde. (2-Naphthyl)methanol + NAD+ <=> 2-Naphthaldehyde + NADH + H+ (R06927, EC 1.1.1.1). Catalysed by acetaldehyde dehydrogenase / alcohol dehydrogenase: SSUST1_0277; alcohol dehydrogenase, propanol-preferring: adhA.
- 2-Phenylacetamide <=> Phenylacetic acid. 2-Phenylacetamide + H2O <=> Phenylacetic acid + Ammonia (R02540, EC 3.5.1.4). Catalysed by amidase: SSUST1_0308.
- Benzamide <=> Benzoate. Benzamide + H2O <=> Benzoate + Ammonia (R05590, EC 3.5.1.4). Catalysed by amidase: SSUST1_0308.

The pathway described above: Microbial metabolism in diverse environments - Streptococcus suis ST1 (serotype 1)
KEGG pathway srp01120
Class: Pathway map

## Modules complete in this genome
- Pentose phosphate pathway (Pentose phosphate cycle) (M00004)
- Pentose phosphate pathway, oxidative phase, glucose-6P => ribulose-5P (M00006)
- Pentose phosphate pathway, non-oxidative phase, fructose-6P => ribose-5P (M00007)
- Ascorbate degradation, ascorbate => D-xylulose-5P (M00550)
- Phosphate acetyltransferase-acetate kinase pathway, acetyl-CoA => acetate (M00579)

## Related pathways
- Glycolysis / Gluconeogenesis; Citrate cycle (TCA cycle); Pentose phosphate pathway; Fructose and mannose metabolism; Ascorbate and aldarate metabolism; Purine metabolism; Glycine, serine and threonine metabolism; Lysine biosynthesis; Lysine degradation; Tyrosine metabolism; Phenylalanine metabolism; Benzoate degradation; Inositol phosphate metabolism; Pyruvate metabolism; Xylene degradation; Chloroalkane and chloroalkene degradation; Naphthalene degradation; Aminobenzoate degradation; Glyoxylate and dicarboxylate metabolism; Styrene degradation; Methane metabolism; Carbon fixation by Calvin cycle; Other carbon fixation pathways; Vitamin B6 metabolism; Nicotinate and nicotinamide metabolism; Nitrogen metabolism; Sulfur metabolism
